One subsystem of blankName (saracardoso/Metabolic_Models), a genome-scale metabolic model of Homo sapiens: 131 reactions and 7 genes.

1. MAR02780, EC 2.3.1.7
   CoA + O-acetylcarnitine <-> acetyl-CoA + L-carnitine  (endoplasmic reticulum)
   Genes: CRAT
   Evidence: PMID 14598172, 2351134, 6361812, 8132483

2. MAR02778
   L-carnitine [cytosol] + O-acetylcarnitine [endoplasmic reticulum] <-> L-carnitine [endoplasmic reticulum] + O-acetylcarnitine [cytosol]
   Genes: SLC22A5
   Evidence: PMID 14598172, 18406340, 6361812, 8132483, 1735445, 1988962, 2351134, 2355017, 7892212

3. MAR02783
   L-carnitine [cytosol] + malonyl-carnitin [endoplasmic reticulum] <-> L-carnitine [endoplasmic reticulum] + malonyl-carnitin [cytosol]
   Genes: SLC25A20 or SLC25A29
   Evidence: PMID 14598172, 18406340, 6361812, 8132483, 1735445, 1988962, 2351134, 2355017, 7892212

4. MAR02785, EC 2.3.1.7
   CoA + malonyl-carnitin <-> L-carnitine + malonyl-CoA  (endoplasmic reticulum)
   Genes: CRAT
   Evidence: PMID 1735445, 1988962, 2355017, 6361812, 7892212

5. MAR02787
   dodecanoylcarnitine [endoplasmic reticulum] + L-carnitine [cytosol] <-> dodecanoylcarnitine [cytosol] + L-carnitine [endoplasmic reticulum]
   Genes: SLC22A5

6. MAR02788, EC 2.3.1.7
   CoA + dodecanoylcarnitine <-> lauroyl-CoA + L-carnitine  (endoplasmic reticulum)
   Genes: CRAT

7. MAR02789
   L-carnitine [cytosol] + tridecanoylcarnitine [endoplasmic reticulum] <-> L-carnitine [endoplasmic reticulum] + tridecanoylcarnitine [cytosol]
   Genes: SLC22A5

8. MAR02790, EC 2.3.1.7
   CoA + tridecanoylcarnitine <-> L-carnitine + tridecanoyl-CoA  (endoplasmic reticulum)
   Genes: CRAT

9. MAR02791
   L-carnitine [cytosol] + tetradecanoylcarnitine [endoplasmic reticulum] <-> L-carnitine [endoplasmic reticulum] + tetradecanoylcarnitine [cytosol]
   Genes: SLC22A5

10. MAR02792, EC 2.3.1.7
   CoA + tetradecanoylcarnitine <-> L-carnitine + myristoyl-CoA  (endoplasmic reticulum)
   Genes: CRAT

11. MAR02793
   L-carnitine [cytosol] + tetradecenoylcarnitine(5) [endoplasmic reticulum] <-> L-carnitine [endoplasmic reticulum] + tetradecenoylcarnitine(5) [cytosol]
   Genes: SLC22A5

12. MAR02794, EC 2.3.1.7
   (9E)-tetradecenoyl-CoA + L-carnitine <-> CoA + tetradecenoylcarnitine(5)  (endoplasmic reticulum)
   Genes: CRAT

13. MAR02795
   L-carnitine [cytosol] + tetradecenoylcarnitine(7) [endoplasmic reticulum] <-> L-carnitine [endoplasmic reticulum] + tetradecenoylcarnitine(7) [cytosol]
   Genes: SLC22A5

14. MAR02796, EC 2.3.1.7
   (7Z)-tetradecenoyl-CoA + L-carnitine <-> CoA + tetradecenoylcarnitine(7)  (endoplasmic reticulum)
   Genes: CRAT

15. MAR02797
   L-carnitine [cytosol] + tetradecenoylcarnitine(9) [endoplasmic reticulum] <-> L-carnitine [endoplasmic reticulum] + tetradecenoylcarnitine(9) [cytosol]
   Genes: SLC22A5

16. MAR02798, EC 2.3.1.7
   5-tetradecenoyl-CoA + L-carnitine <-> CoA + tetradecenoylcarnitine(9)  (endoplasmic reticulum)
   Genes: CRAT

17. MAR02799
   L-carnitine [cytosol] + pentadecanoylcarnitine [endoplasmic reticulum] <-> L-carnitine [endoplasmic reticulum] + pentadecanoylcarnitine [cytosol]
   Genes: SLC22A5

18. MAR02800, EC 2.3.1.7
   CoA + pentadecanoylcarnitine <-> L-carnitine + pentadecanoyl-CoA  (endoplasmic reticulum)
   Genes: CRAT

19. MAR02801
   L-carnitine [cytosol] + L-palmitoylcarnitine [endoplasmic reticulum] <-> L-carnitine [endoplasmic reticulum] + L-palmitoylcarnitine [cytosol]
   Genes: SLC22A5
   Evidence: PMID 14598172, 18406340, 6361812, 8132483, 1735445, 1988962, 2351134, 2355017, 7892212, 9399886

20. MAR02803, EC 2.3.1.7
   CoA + L-palmitoylcarnitine <-> L-carnitine + palmitoyl-CoA  (endoplasmic reticulum)
   Genes: CRAT
   Evidence: PMID 1735445, 1988962, 2355017, 6361812, 7892212, 7711730

21. MAR02805
   hexadecenoylcarnitine(9) [endoplasmic reticulum] + L-carnitine [cytosol] <-> hexadecenoylcarnitine(9) [cytosol] + L-carnitine [endoplasmic reticulum]
   Genes: SLC22A5

22. MAR02806, EC 2.3.1.7
   7-hexadecenoyl-CoA + L-carnitine <-> CoA + hexadecenoylcarnitine(9)  (endoplasmic reticulum)
   Genes: CRAT

23. MAR02807
   L-carnitine [cytosol] + palmitoleoyl-carnitine [endoplasmic reticulum] <-> L-carnitine [endoplasmic reticulum] + palmitoleoyl-carnitine [cytosol]
   Genes: SLC22A5
   Evidence: PMID 14598172, 18406340, 6361812, 8132483, 1735445, 1988962, 2351134, 2355017, 7892212

24. MAR02809, EC 2.3.1.7
   CoA + palmitoleoyl-carnitine <-> L-carnitine + palmitoleoyl-CoA  (endoplasmic reticulum)
   Genes: CRAT
   Evidence: PMID 1735445, 1988962, 2355017, 6361812, 7892212

25. MAR02811
   heptadecanoylcarnitine [endoplasmic reticulum] + L-carnitine [cytosol] <-> heptadecanoylcarnitine [cytosol] + L-carnitine [endoplasmic reticulum]
   Genes: SLC22A5

26. MAR02812, EC 2.3.1.7
   CoA + heptadecanoylcarnitine <-> heptadecanoyl-CoA + L-carnitine  (endoplasmic reticulum)
   Genes: CRAT

27. MAR02813
   heptadecenoylcarnitine(7) [endoplasmic reticulum] + L-carnitine [cytosol] <-> heptadecenoylcarnitine(7) [cytosol] + L-carnitine [endoplasmic reticulum]
   Genes: SLC22A5

28. MAR02814, EC 2.3.1.7
   (10Z)-heptadecenoyl-CoA + L-carnitine <-> CoA + heptadecenoylcarnitine(7)  (endoplasmic reticulum)
   Genes: CRAT

29. MAR02815
   heptadecenoylcarnitine(8) [endoplasmic reticulum] + L-carnitine [cytosol] <-> heptadecenoylcarnitine(8) [cytosol] + L-carnitine [endoplasmic reticulum]
   Genes: SLC22A5

30. MAR02816, EC 2.3.1.7
   9-heptadecenoyl-CoA + L-carnitine <-> CoA + heptadecenoylcarnitine(8)  (endoplasmic reticulum)
   Genes: CRAT

31. MAR02817
   L-carnitine [cytosol] + stearoylcarnitine [endoplasmic reticulum] <-> L-carnitine [endoplasmic reticulum] + stearoylcarnitine [cytosol]
   Genes: SLC22A5

32. MAR02819, EC 2.3.1.7
   CoA + stearoylcarnitine <-> L-carnitine + stearoyl-CoA  (endoplasmic reticulum)
   Genes: CRAT

33. MAR02821
   L-carnitine [cytosol] + octadecenoylcarnitine(5) [endoplasmic reticulum] <-> L-carnitine [endoplasmic reticulum] + octadecenoylcarnitine(5) [cytosol]
   Genes: SLC22A5

34. MAR02822, EC 2.3.1.7
   (13Z)-octadecenoyl-CoA + L-carnitine <-> CoA + octadecenoylcarnitine(5)  (endoplasmic reticulum)
   Genes: CRAT

35. MAR02823
   L-carnitine [cytosol] + octadecenoylcarnitine(7) [endoplasmic reticulum] <-> L-carnitine [endoplasmic reticulum] + octadecenoylcarnitine(7) [cytosol]
   Genes: SLC22A5

36. MAR02824, EC 2.3.1.7
   CoA + octadecenoylcarnitine(7) <-> cis-vaccenoyl-CoA + L-carnitine  (endoplasmic reticulum)
   Genes: CRAT

37. MAR02825
   L-carnitine [endoplasmic reticulum] + L-oleoylcarnitine [cytosol] -> L-carnitine [cytosol] + L-oleoylcarnitine [endoplasmic reticulum]
   Genes: SLC22A5
   Evidence: PMID 14598172, 18406340, 6361812, 8132483, 1735445, 1988962, 2351134, 2355017, 7892212

38. MAR02831
   L-carnitine [cytosol] + octadecenoylcarnitine(11) [endoplasmic reticulum] <-> L-carnitine [endoplasmic reticulum] + octadecenoylcarnitine(11) [cytosol]
   Genes: SLC22A5

39. MAR02827, EC 2.3.1.7
   CoA + L-oleoylcarnitine <-> L-carnitine + oleoyl-CoA  (endoplasmic reticulum)
   Genes: CRAT
   Evidence: PMID 1735445, 1988962, 2355017, 6361812, 7892212

40. MAR02829
   (9E)-octadecenoylcarnitine [cytosol] + L-carnitine [endoplasmic reticulum] -> (9E)-octadecenoylcarnitine [endoplasmic reticulum] + L-carnitine [cytosol]
   Genes: SLC22A5

41. MAR02830, EC 2.3.1.7
   (9E)-octadecenoylcarnitine + CoA -> (9E)-octadecenoyl-CoA + L-carnitine  (endoplasmic reticulum)
   Genes: CRAT

42. MAR02832, EC 2.3.1.7
   (7Z)-octadecenoyl-CoA + L-carnitine <-> CoA + octadecenoylcarnitine(11)  (endoplasmic reticulum)
   Genes: CRAT

43. MAR02833
   (6Z,9Z)-octadecadienoylcarnitine [cytosol] + L-carnitine [endoplasmic reticulum] -> (6Z,9Z)-octadecadienoylcarnitine [endoplasmic reticulum] + L-carnitine [cytosol]
   Genes: SLC22A5

44. MAR02834, EC 2.3.1.7
   (6Z,9Z)-octadecadienoylcarnitine + CoA -> (6Z,9Z)-octadecadienoyl-CoA + L-carnitine  (endoplasmic reticulum)
   Genes: CRAT

45. MAR02835
   L-carnitine [cytosol] + nonadecanoylcarnitine [endoplasmic reticulum] <-> L-carnitine [endoplasmic reticulum] + nonadecanoylcarnitine [cytosol]
   Genes: SLC22A5

46. MAR02836, EC 2.3.1.7
   CoA + nonadecanoylcarnitine <-> L-carnitine + nonadecanoyl-CoA  (endoplasmic reticulum)
   Genes: CRAT

47. MAR02837
   eicosanoylcarnitine [endoplasmic reticulum] + L-carnitine [cytosol] <-> eicosanoylcarnitine [cytosol] + L-carnitine [endoplasmic reticulum]
   Genes: SLC22A5

48. MAR02838, EC 2.3.1.7
   CoA + eicosanoylcarnitine <-> eicosanoyl-CoA + L-carnitine  (endoplasmic reticulum)
   Genes: CRAT

49. MAR02839
   eicosenoylcarnitine(9) [endoplasmic reticulum] + L-carnitine [cytosol] <-> eicosenoylcarnitine(9) [cytosol] + L-carnitine [endoplasmic reticulum]
   Genes: SLC22A5

50. MAR02840, EC 2.3.1.7
   (11Z)-eicosenoyl-CoA + L-carnitine <-> CoA + eicosenoylcarnitine(9)  (endoplasmic reticulum)
   Genes: CRAT

51. MAR02841
   eicosenoylcarnitine(11) [endoplasmic reticulum] + L-carnitine [cytosol] <-> eicosenoylcarnitine(11) [cytosol] + L-carnitine [endoplasmic reticulum]
   Genes: SLC22A5

52. MAR02842, EC 2.3.1.7
   9-eicosenoyl-CoA + L-carnitine <-> CoA + eicosenoylcarnitine(11)  (endoplasmic reticulum)
   Genes: CRAT

53. MAR02843
   eicosenoylcarnitine(7) [endoplasmic reticulum] + L-carnitine [cytosol] <-> eicosenoylcarnitine(7) [cytosol] + L-carnitine [endoplasmic reticulum]
   Genes: SLC22A5

54. MAR02844, EC 2.3.1.7
   (13Z)-eicosenoyl-CoA + L-carnitine <-> CoA + eicosenoylcarnitine(7)  (endoplasmic reticulum)
   Genes: CRAT

55. MAR02845
   (8Z,11Z)-eicosadienoylcarnitine [cytosol] + L-carnitine [endoplasmic reticulum] <-> (8Z,11Z)-eicosadienoylcarnitine [endoplasmic reticulum] + L-carnitine [cytosol]
   Genes: SLC22A5

56. MAR02846, EC 2.3.1.7
   (8Z,11Z)-eicosadienoyl-CoA + L-carnitine <-> (8Z,11Z)-eicosadienoylcarnitine + CoA  (endoplasmic reticulum)
   Genes: CRAT

57. MAR02847
   (5Z,8Z,11Z)-eicosatrienoylcarnitine [cytosol] + L-carnitine [endoplasmic reticulum] <-> (5Z,8Z,11Z)-eicosatrienoylcarnitine [endoplasmic reticulum] + L-carnitine [cytosol]
   Genes: SLC22A5

58. MAR02848, EC 2.3.1.7
   (5Z,8Z,11Z)-eicosatrienoyl-CoA + L-carnitine <-> (5Z,8Z,11Z)-eicosatrienoylcarnitine + CoA  (endoplasmic reticulum)
   Genes: CRAT

59. MAR02849
   heneicosanoylcarnitine [endoplasmic reticulum] + L-carnitine [cytosol] <-> heneicosanoylcarnitine [cytosol] + L-carnitine [endoplasmic reticulum]
   Genes: SLC22A5

60. MAR02850, EC 2.3.1.7
   CoA + heneicosanoylcarnitine <-> heneicosanoyl-CoA + L-carnitine  (endoplasmic reticulum)
   Genes: CRAT

61. MAR02851
   docosanoylcarnitine [endoplasmic reticulum] + L-carnitine [cytosol] <-> docosanoylcarnitine [cytosol] + L-carnitine [endoplasmic reticulum]
   Genes: SLC22A5

62. MAR02852, EC 2.3.1.7
   CoA + docosanoylcarnitine <-> docosanoyl-CoA + L-carnitine  (endoplasmic reticulum)
   Genes: CRAT

63. MAR02853
   docosenoylcarnitine [endoplasmic reticulum] + L-carnitine [cytosol] <-> docosenoylcarnitine [cytosol] + L-carnitine [endoplasmic reticulum]
   Genes: SLC22A5

64. MAR02854, EC 2.3.1.7
   (13Z)-docosenoyl-CoA + L-carnitine <-> CoA + docosenoylcarnitine  (endoplasmic reticulum)
   Genes: CRAT

65. MAR02855
   docosenoylcarnitine(11) [endoplasmic reticulum] + L-carnitine [cytosol] <-> docosenoylcarnitine(11) [cytosol] + L-carnitine [endoplasmic reticulum]
   Genes: SLC22A5

66. MAR02856, EC 2.3.1.7
   (11Z)-docosenoyl-CoA + L-carnitine <-> CoA + docosenoylcarnitine(11)  (endoplasmic reticulum)
   Genes: CRAT

67. MAR02857
   L-carnitine [cytosol] + octadecatrienoylcarnitine [endoplasmic reticulum] <-> L-carnitine [endoplasmic reticulum] + octadecatrienoylcarnitine [cytosol]
   Genes: SLC22A5

68. MAR02859, EC 2.3.1.7
   CoA + octadecatrienoylcarnitine <-> L-carnitine + linolenoyl-CoA  (endoplasmic reticulum)
   Genes: CRAT

69. MAR02861
   (6Z,9Z,12Z,15Z)-octadecatetraenoylcarnitine [cytosol] + L-carnitine [endoplasmic reticulum] <-> (6Z,9Z,12Z,15Z)-octadecatetraenoylcarnitine [endoplasmic reticulum] + L-carnitine [cytosol]
   Genes: SLC22A5

70. MAR02862, EC 2.3.1.7
   (6Z,9Z,12Z,15Z)-octadecatetraenoyl-CoA + L-carnitine <-> (6Z,9Z,12Z,15Z)-octadecatetraenoylcarnitine + CoA  (endoplasmic reticulum)
   Genes: CRAT

71. MAR02863
   (8Z,11Z,14Z,17Z)-eicosatetraenoylcarnitine [cytosol] + L-carnitine [endoplasmic reticulum] <-> (8Z,11Z,14Z,17Z)-eicosatetraenoylcarnitine [endoplasmic reticulum] + L-carnitine [cytosol]
   Genes: SLC22A5

72. MAR02864, EC 2.3.1.7
   (8Z,11Z,14Z,17Z)-eicosatetraenoyl-CoA + L-carnitine <-> (8Z,11Z,14Z,17Z)-eicosatetraenoylcarnitine + CoA  (endoplasmic reticulum)
   Genes: CRAT

73. MAR02865
   (5Z,8Z,11Z,14Z,17Z)-eicosapentaenoylcarnitine [cytosol] + L-carnitine [endoplasmic reticulum] <-> (5Z,8Z,11Z,14Z,17Z)-eicosapentaenoylcarnitine [endoplasmic reticulum] + L-carnitine [cytosol]
   Genes: SLC22A5

74. MAR02866, EC 2.3.1.7
   (5Z,8Z,11Z,14Z,17Z)-eicosapentaenoyl-CoA + L-carnitine <-> (5Z,8Z,11Z,14Z,17Z)-eicosapentaenoylcarnitine + CoA  (endoplasmic reticulum)
   Genes: CRAT

75. MAR02867
   (7Z,10Z,13Z,16Z,19Z)-docosapentaenoylcarnitine [cytosol] + L-carnitine [endoplasmic reticulum] <-> (7Z,10Z,13Z,16Z,19Z)-docosapentaenoylcarnitine [endoplasmic reticulum] + L-carnitine [cytosol]
   Genes: SLC22A5

76. MAR02868, EC 2.3.1.7
   (7Z,10Z,13Z,16Z,19Z)-docosapentaenoyl-CoA + L-carnitine <-> (7Z,10Z,13Z,16Z,19Z)-docosapentaenoylcarnitine + CoA  (endoplasmic reticulum)
   Genes: CRAT

77. MAR02869
   docosahexaenoylcarnitine [endoplasmic reticulum] + L-carnitine [cytosol] <-> docosahexaenoylcarnitine [cytosol] + L-carnitine [endoplasmic reticulum]
   Genes: SLC22A5

78. MAR02870, EC 2.3.1.7
   (4Z,7Z,10Z,13Z,16Z,19Z)-docosahexaenoyl-CoA + L-carnitine <-> CoA + docosahexaenoylcarnitine  (endoplasmic reticulum)
   Genes: CRAT

79. MAR02871
   (11Z,14Z,17Z)-eicosatrienoylcarnitine [cytosol] + L-carnitine [endoplasmic reticulum] <-> (11Z,14Z,17Z)-eicosatrienoylcarnitine [endoplasmic reticulum] + L-carnitine [cytosol]
   Genes: SLC22A5

80. MAR02872, EC 2.3.1.7
   (11Z,14Z,17Z)-eicosatrienoyl-CoA + L-carnitine <-> (11Z,14Z,17Z)-eicosatrienoylcarnitine + CoA  (endoplasmic reticulum)
   Genes: CRAT

81. MAR02873
   13,16,19-docosatrienoylcarnitine [cytosol] + L-carnitine [endoplasmic reticulum] <-> 13,16,19-docosatrienoylcarnitine [endoplasmic reticulum] + L-carnitine [cytosol]
   Genes: SLC22A5

82. MAR02874, EC 2.3.1.7
   13,16,19-docosatrienoyl-CoA + L-carnitine <-> 13,16,19-docosatrienoylcarnitine + CoA  (endoplasmic reticulum)
   Genes: CRAT

83. MAR02875
   10,13,16,19-docosatetraenoylcarnitine [cytosol] + L-carnitine [endoplasmic reticulum] <-> 10,13,16,19-docosatetraenoylcarnitine [endoplasmic reticulum] + L-carnitine [cytosol]
   Genes: SLC22A5

84. MAR02876, EC 2.3.1.7
   10,13,16,19-docosatetraenoyl-CoA + L-carnitine <-> 10,13,16,19-docosatetraenoylcarnitine + CoA  (endoplasmic reticulum)
   Genes: CRAT

85. MAR02878
   12,15,18,21-tetracosatetraenoylcarnitine [cytosol] + L-carnitine [endoplasmic reticulum] <-> 12,15,18,21-tetracosatetraenoylcarnitine [endoplasmic reticulum] + L-carnitine [cytosol]
   Genes: SLC22A5

86. MAR02879, EC 2.3.1.7
   12,15,18,21-tetracosatetraenoyl-CoA + L-carnitine <-> 12,15,18,21-tetracosatetraenoylcarnitine + CoA  (endoplasmic reticulum)
   Genes: CRAT

87. MAR02880
   L-carnitine [cytosol] + linoleic-carnitine [endoplasmic reticulum] <-> L-carnitine [endoplasmic reticulum] + linoleic-carnitine [cytosol]
   Genes: SLC22A5

88. MAR02882, EC 2.3.1.7
   CoA + linoleic-carnitine <-> L-carnitine + linoleoyl-CoA  (endoplasmic reticulum)
   Genes: CRAT

89. MAR02884
   gamma-linolenoylcarnitine [endoplasmic reticulum] + L-carnitine [cytosol] <-> gamma-linolenoylcarnitine [cytosol] + L-carnitine [endoplasmic reticulum]
   Genes: SLC22A5

90. MAR02886, EC 2.3.1.7
   CoA + gamma-linolenoylcarnitine <-> gamma-linolenoyl-CoA + L-carnitine  (endoplasmic reticulum)
   Genes: CRAT

91. MAR02888
   eicosatrienoylcarnitine [endoplasmic reticulum] + L-carnitine [cytosol] <-> eicosatrienoylcarnitine [cytosol] + L-carnitine [endoplasmic reticulum]
   Genes: SLC22A5

92. MAR02890, EC 2.3.1.7
   CoA + eicosatrienoylcarnitine <-> dihomo-gamma-linolenoyl-CoA + L-carnitine  (endoplasmic reticulum)
   Genes: CRAT

93. MAR02892
   arachidonyl-carnitine [endoplasmic reticulum] + L-carnitine [cytosol] <-> arachidonyl-carnitine [cytosol] + L-carnitine [endoplasmic reticulum]
   Genes: SLC22A5

94. MAR02894, EC 2.3.1.7
   arachidonyl-carnitine + CoA <-> arachidonyl-CoA + L-carnitine  (endoplasmic reticulum)
   Genes: CRAT

95. MAR02896
   L-carnitine [cytosol] + ocosatetraenoylcarnitine [endoplasmic reticulum] <-> L-carnitine [endoplasmic reticulum] + ocosatetraenoylcarnitine [cytosol]
   Genes: SLC22A5

96. MAR02897, EC 2.3.1.7
   (7Z,10Z,13Z,16Z)-docosatetraenoyl-CoA + L-carnitine <-> CoA + ocosatetraenoylcarnitine  (endoplasmic reticulum)
   Genes: CRAT

97. MAR02898
   (4Z,7Z,10Z,13Z,16Z)-docosapentaenoylcarnitine [cytosol] + L-carnitine [endoplasmic reticulum] <-> (4Z,7Z,10Z,13Z,16Z)-docosapentaenoylcarnitine [endoplasmic reticulum] + L-carnitine [cytosol]
   Genes: SLC22A5

98. MAR02899, EC 2.3.1.7
   (4Z,7Z,10Z,13Z,16Z)-docosapentaenoyl-CoA + L-carnitine <-> (4Z,7Z,10Z,13Z,16Z)-docosapentaenoylcarnitine + CoA  (endoplasmic reticulum)
   Genes: CRAT

99. MAR02900
   eicosadienoylcarnitine [endoplasmic reticulum] + L-carnitine [cytosol] <-> eicosadienoylcarnitine [cytosol] + L-carnitine [endoplasmic reticulum]
   Genes: SLC22A5

100. MAR02901, EC 2.3.1.7
   (11Z,14Z)-eicosadienoyl-CoA + L-carnitine <-> CoA + eicosadienoylcarnitine  (endoplasmic reticulum)
   Genes: CRAT

101. MAR02902
   (13Z,16Z)-docosadienoylcarnitine [cytosol] + L-carnitine [endoplasmic reticulum] <-> (13Z,16Z)-docosadienoylcarnitine [endoplasmic reticulum] + L-carnitine [cytosol]
   Genes: SLC22A5

102. MAR02903, EC 2.3.1.7
   (13Z,16Z)-docosadienoyl-CoA + L-carnitine <-> (13Z,16Z)-docosadienoylcarnitine + CoA + H+  (endoplasmic reticulum)
   Genes: CRAT

103. MAR02904
   10,13,16-docosatrienoylcarnitine [cytosol] + L-carnitine [endoplasmic reticulum] <-> 10,13,16-docosatrienoylcarnitine [endoplasmic reticulum] + L-carnitine [cytosol]
   Genes: SLC22A5

104. MAR02905, EC 2.3.1.7
   10,13,16-docosatrienoyl-CoA + L-carnitine <-> 10,13,16-docosatrienoylcarnitine + CoA  (endoplasmic reticulum)
   Genes: CRAT

105. MAR02906, EC 2.3.1.21
   CoA + tricosanoylcarnitine <-> L-carnitine + tricosanoyl-CoA  (cytosol)
   Genes: CPT1A or CPT1C or CPT1B

106. MAR02907
   L-carnitine [cytosol] + tricosanoylcarnitine [endoplasmic reticulum] <-> L-carnitine [endoplasmic reticulum] + tricosanoylcarnitine [cytosol]
   Genes: SLC22A5

107. MAR02908, EC 2.3.1.7
   CoA + tricosanoylcarnitine <-> L-carnitine + tricosanoyl-CoA  (endoplasmic reticulum)
   Genes: CRAT

108. MAR02910
   L-carnitine [cytosol] + tetracosanoylcarnitine [endoplasmic reticulum] <-> L-carnitine [endoplasmic reticulum] + tetracosanoylcarnitine [cytosol]
   Genes: SLC22A5

109. MAR02911, EC 2.3.1.7
   CoA + tetracosanoylcarnitine <-> L-carnitine + tetracosanoyl-CoA  (endoplasmic reticulum)
   Genes: CRAT

110. MAR02913
   (15Z)-tetracosenoylcarnitine [cytosol] + L-carnitine [endoplasmic reticulum] <-> (15Z)-tetracosenoylcarnitine [endoplasmic reticulum] + L-carnitine [cytosol]
   Genes: SLC22A5

111. MAR02914, EC 2.3.1.7
   (15Z)-tetracosenoyl-CoA + L-carnitine <-> (15Z)-tetracosenoylcarnitine + CoA  (endoplasmic reticulum)
   Genes: CRAT

112. MAR02909, EC 2.3.1.21
   CoA + tetracosanoylcarnitine <-> L-carnitine + tetracosanoyl-CoA  (cytosol)
   Genes: CPT1A or CPT1C or CPT1B

113. MAR02912, EC 2.3.1.21
   (15Z)-tetracosenoyl-CoA + L-carnitine <-> (15Z)-tetracosenoylcarnitine + CoA  (cytosol)
   Genes: CPT1A or CPT1C or CPT1B

114. MAR02915, EC 2.3.1.21
   CoA + hexacosanoylcarnitine <-> hexacosanoyl-CoA + L-carnitine  (cytosol)
   Genes: CPT1A or CPT1C or CPT1B

115. MAR02916
   hexacosanoylcarnitine [endoplasmic reticulum] + L-carnitine [cytosol] <-> hexacosanoylcarnitine [cytosol] + L-carnitine [endoplasmic reticulum]
   Genes: SLC22A5

116. MAR02917, EC 2.3.1.7
   CoA + hexacosanoylcarnitine <-> hexacosanoyl-CoA + L-carnitine  (endoplasmic reticulum)
   Genes: CRAT

117. MAR02919
   hexacosenoylcarnitine [endoplasmic reticulum] + L-carnitine [cytosol] <-> hexacosenoylcarnitine [cytosol] + L-carnitine [endoplasmic reticulum]
   Genes: SLC22A5

118. MAR02918, EC 2.3.1.21
   CoA + hexacosenoylcarnitine <-> hexacosenoyl-CoA + L-carnitine  (cytosol)
   Genes: CPT1A or CPT1C or CPT1B

119. MAR02921, EC 2.3.1.21
   (9Z,12Z,15Z,18Z,21Z)-tetracosapentaenoyl-CoA + L-carnitine <-> (9Z,12Z,15Z,18Z,21Z)-tetracosapentaenoylcarnitine + CoA  (cytosol)
   Genes: CPT1A or CPT1C or CPT1B

120. MAR02922
   (9Z,12Z,15Z,18Z,21Z)-tetracosapentaenoylcarnitine [cytosol] + L-carnitine [endoplasmic reticulum] <-> (9Z,12Z,15Z,18Z,21Z)-tetracosapentaenoylcarnitine [endoplasmic reticulum] + L-carnitine [cytosol]
   Genes: SLC22A5

121. MAR02923, EC 2.3.1.7
   (9Z,12Z,15Z,18Z,21Z)-tetracosapentaenoyl-CoA + L-carnitine <-> (9Z,12Z,15Z,18Z,21Z)-tetracosapentaenoylcarnitine + CoA  (endoplasmic reticulum)
   Genes: CRAT

122. MAR02924, EC 2.3.1.21
   (9Z,12Z,15Z,18Z)-tetracosatetraenoyl-CoA + L-carnitine <-> (9Z,12Z,15Z,18Z)-tetracosatetraenoylcarnitine + CoA  (cytosol)
   Genes: CPT1A or CPT1C or CPT1B

123. MAR02925
   (9Z,12Z,15Z,18Z)-tetracosatetraenoylcarnitine [cytosol] + L-carnitine [endoplasmic reticulum] <-> (9Z,12Z,15Z,18Z)-tetracosatetraenoylcarnitine [endoplasmic reticulum] + L-carnitine [cytosol]
   Genes: SLC22A5

124. MAR02926, EC 2.3.1.7
   (9Z,12Z,15Z,18Z)-tetracosatetraenoyl-CoA + L-carnitine <-> (9Z,12Z,15Z,18Z)-tetracosatetraenoylcarnitine + CoA  (endoplasmic reticulum)
   Genes: CRAT

125. MAR02927, EC 2.3.1.21
   (6Z,9Z,12Z,15Z,18Z)-tetracosapentaenoyl-CoA + L-carnitine <-> (6Z,9Z,12Z,15Z,18Z)-tetracosapentaenoylcarnitine + CoA  (cytosol)
   Genes: CPT1A or CPT1C or CPT1B

126. MAR02928
   (6Z,9Z,12Z,15Z,18Z)-tetracosapentaenoylcarnitine [cytosol] + L-carnitine [endoplasmic reticulum] <-> (6Z,9Z,12Z,15Z,18Z)-tetracosapentaenoylcarnitine [endoplasmic reticulum] + L-carnitine [cytosol]
   Genes: SLC22A5

127. MAR02929, EC 2.3.1.7
   (6Z,9Z,12Z,15Z,18Z)-tetracosapentaenoyl-CoA + L-carnitine <-> (6Z,9Z,12Z,15Z,18Z)-tetracosapentaenoylcarnitine + CoA  (endoplasmic reticulum)
   Genes: CRAT

128. MAR02930, EC 2.3.1.21
   (6Z,9Z,12Z,15Z,18Z,21Z)-tetracosahexaenoyl-CoA + L-carnitine <-> (6Z,9Z,12Z,15Z,18Z,21Z)-tetracosahexaenoylcarnitine + CoA  (cytosol)
   Genes: CPT1A or CPT1C or CPT1B

129. MAR02931
   (6Z,9Z,12Z,15Z,18Z,21Z)-tetracosahexaenoylcarnitine [cytosol] + L-carnitine [endoplasmic reticulum] <-> (6Z,9Z,12Z,15Z,18Z,21Z)-tetracosahexaenoylcarnitine [endoplasmic reticulum] + L-carnitine [cytosol]
   Genes: SLC22A5

130. MAR02932, EC 2.3.1.7
   (6Z,9Z,12Z,15Z,18Z,21Z)-tetracosahexaenoyl-CoA + L-carnitine <-> (6Z,9Z,12Z,15Z,18Z,21Z)-tetracosahexaenoylcarnitine + CoA  (endoplasmic reticulum)
   Genes: CRAT

131. MAR02920, EC 2.3.1.7
   CoA + hexacosenoylcarnitine <-> hexacosenoyl-CoA + L-carnitine  (endoplasmic reticulum)
   Genes: CRAT

Genes: SLC22A5, CRAT, SLC25A20, SLC25A29, CPT1A, CPT1C, CPT1B

Subsystem: Carnitine shuttle (endoplasmic reticular)